v4.1.2 (Halion1/dFBA-Y.lipo): Pyruvate metabolism
Organism: Yarrowia lipolytica
50 reactions and 47 genes.

reaction | equation | compartment | EC | gene rule | PMID
(S)-lactate:ferricytochrome-c 2-oxidoreductase | (S)-lactate [cytoplasm] + 2 ferricytochrome c [mitochondrion] → 2 ferrocytochrome c [mitochondrion] + pyruvate [cytoplasm] | several | 1.1.2.3 | YALI0E21307g and YALI0D09273g | -
pyruvate carboxylase | ATP + bicarbonate + pyruvate → ADP + H+ + oxaloacetate + phosphate | cytoplasm | 6.4.1.1 | YALI0C24101g or YALI0E07271g | -
malate dehydrogenase, cytoplasmic | (S)-malate + NAD ⇌ H+ + NADH + oxaloacetate | cytoplasm | 1.1.1.37 | YALI0E14190g | 11914276
phosphoenolpyruvate carboxykinase | ATP + oxaloacetate → ADP + carbon dioxide + phosphoenolpyruvate | cytoplasm | 4.1.1.49 | YALI0C16995g | -
pyruvate kinase | ADP + H+ + phosphoenolpyruvate → ATP + pyruvate | cytoplasm | 2.7.1.40 | YALI0F09185g | 6185493
acetyl-CoA synthetase nuclear | ATP + coenzyme A + acetate → acetyl-CoA + AMP + diphosphate | nucleus | 6.2.1.1 | YALI0F05962g | 16857587
homocitrate synthase | 2-oxoglutarate + acetyl-CoA + H2O → coenzyme A + H+ + homocitrate | nucleus | 2.3.3.14 | YALI0F31075g | -
aldehyde dehydrogenase (acetylaldehyde, NAD) | acetaldehyde + H2O + NAD → acetate + 2 H+ + NADH | mitochondrion | 1.2.1.5 | YALI0C03025g or YALI0D07942g or YALI0E00264g or YALI0F04444g | 15256563
acetyl-CoA synthetase | acetate + ATP + coenzyme A → acetyl-CoA + AMP + diphosphate | mitochondrion | 6.2.1.1 | YALI0F05962g | -
2-isopropylmalate synthase | 3-methyl-2-oxobutanoate + acetyl-CoA + H2O → coenzyme A + H+ + 2-isopropylmalate | mitochondrion | 2.3.3.13 | YALI0B07447g | 6090272
acetyl-CoA C-acetyltransferase | 2 acetyl-CoA → acetoacetyl-CoA + coenzyme A | mitochondrion | 2.3.1.9 | YALI0B08536g or YALI0E11099g | -
acetyl-Coa carboxylase | acetyl-CoA + ATP + bicarbonate → ADP + H+ + phosphate + malonyl-CoA | mitochondrion | 6.3.4.14, 6.4.1.2 | YALI0C11407g | 14761959
acetyl-CoA hydrolase | acetyl-CoA + H2O → acetate + coenzyme A + H+ | mitochondrion | 3.1.2.1 | YALI0E30965g | -
succinyl-CoA:acetate CoA transferase | acetate + succinyl-CoA ⇌ acetyl-CoA + succinate | mitochondrion | 3.1.2.1 | YALI0E30965g | 19298859
homocitrate synthase | 2-oxoglutarate + acetyl-CoA + H2O → coenzyme A + H+ + homocitrate | mitochondrion | 2.3.3.14 | YALI0F31075g | -
aldehyde dehydrogenase (acetylaldehyde, NADP) | acetaldehyde + H2O + NADP(+) → acetate + 2 H+ + NADPH | mitochondrion | 1.2.1.5 | YALI0C03025g or YALI0D07942g or YALI0E00264g or YALI0F04444g | 15256563
aldehyde dehydrogenase (indole-3-acetaldehyde, NAD) | H2O + indol-3-ylacetaldehyde + NAD → 2 H+ + indole-3-acetate + NADH | mitochondrion | 1.2.1.5 | YALI0C03025g or YALI0D07942g or YALI0E00264g or YALI0F04444g | -
aldehyde dehydrogenase (indole-3-acetaldehyde, NADP) | H2O + indol-3-ylacetaldehyde + NADP(+) → 2 H+ + indole-3-acetate + NADPH | mitochondrion | 1.2.1.5 | YALI0C03025g or YALI0D07942g or YALI0E00264g or YALI0F04444g | 9675847
Aminobutyraldehyde dehydrogenase | 4-aminobutanal + H2O + NAD → gamma-aminobutyrate + 2 H+ + NADH | mitochondrion | 1.2.1.5 | YALI0C03025g or YALI0D07942g or YALI0E00264g or YALI0F04444g | -
fumarase | fumarate + H2O ⇌ (S)-malate | mitochondrion | 4.2.1.2 | YALI0C06776g | 9627400
malate dehydrogenase | (S)-malate + NAD ⇌ H+ + NADH + oxaloacetate | mitochondrion | 1.1.1.37 | YALI0D16753g or YALI0E14190g | 9175438
malic enzyme (NAD) | (S)-malate + NAD → carbon dioxide + NADH + pyruvate | mitochondrion | 1.1.1.38 | YALI0E18634g | 9603875, 15491864, 22851014
pyruvate dehydrogenase | coenzyme A + NAD + pyruvate → acetyl-CoA + carbon dioxide + NADH | mitochondrion | 1.2.4.1, 1.8.1.4, 2.3.1.12 | YALI0E27005g and YALI0F20702g and YALI0D20768g and YALI0B09845g and YALI0D23683g | 8433986
malic enzyme (NADP) | (S)-malate + NADP(+) → carbon dioxide + NADPH + pyruvate | mitochondrion | 1.1.1.38 | YALI0E18634g | 9603875, 15491864, 22851014
fumarase, cytoplasmic | fumarate + H2O ⇌ (S)-malate | cytoplasm | 4.2.1.2 | YALI0C06776g | 11585823, 20231875
glycine cleavage system | L-glycine + NAD + THF → 5,10-methylenetetrahydrofolate + ammonium + carbon dioxide + NADH | mitochondrion | 1.4.4.2, 1.8.1.4, 2.1.2.10 | YALI0E00242g and YALI0F02849g and YALI0D20768g and YALI0A09856g | -
hydroxyacylglutathione hydrolase | (R)-S-lactoylglutathione + H2O → (R)-lactate + glutathione + H+ | mitochondrion | 3.1.2.6 | YALI0D06974g | -
(R)-lactate:ferricytochrome-c 2-oxidoreductase | (R)-lactate + 2 ferricytochrome c → 2 ferrocytochrome c + pyruvate | mitochondrion | 1.1.2.4, 1.1.99.- | (YALI0C06446g and YALI0D09273g) or (YALI0E03212g and YALI0D09273g) | -
L-lactaldehyde:NADP+ 1-oxidoreductase | H+ + methylglyoxal + NADPH → (S)-lactaldehyde + NADP(+) | cytoplasm | 1.1.1.-, 1.1.1.21, 1.1.1.265, 1.1.1.283 | YALI0B08052g or YALI0C20251g or YALI0D07062g or YALI0D07634g or YALI0D08778g or YALI0D11616g or YALI0D12386g or YALI0F09097g or YALI0F24937g | 12722185
aldehyde dehydrogenase (acetaldehyde, NADP) | acetaldehyde + H2O + NADP(+) → acetate + 2 H+ + NADPH | cytoplasm | 1.2.1.4 | YALI0C03025g or YALI0D07942g or YALI0E00264g or YALI0F04444g | 15256563
acetyl-CoA synthetase | acetate + ATP + coenzyme A → acetyl-CoA + AMP + diphosphate | cytoplasm | 6.2.1.1 | YALI0F05962g | 8910545
2-isopropylmalate synthase | 3-methyl-2-oxobutanoate + acetyl-CoA + H2O → 2-isopropylmalate + coenzyme A + H+ | cytoplasm | 2.3.3.13 | YALI0B07447g | 6090272
acetyl-CoA C-acetyltransferase | 2 acetyl-CoA → acetoacetyl-CoA + coenzyme A | cytoplasm | 2.3.1.9 | YALI0B08536g or YALI0E11099g | -
acetyl-CoA carboxylase, reaction | acetyl-CoA + ATP + bicarbonate → ADP + H+ + malonyl-CoA + phosphate | cytoplasm | 6.3.4.14 | YALI0E30591g and YALI0C11407g | -
malate synthase | acetyl-CoA + glyoxylate + H2O → (S)-malate + coenzyme A + H+ | cytoplasm | 2.3.3.9 | YALI0D19140g or YALI0E15708g | -
aldehyde dehydrogenase (indole-3-acetaldehyde, NADP) | H2O + indol-3-ylacetaldehyde + NADP(+) → 2 H+ + indole-3-acetate + NADPH | cytoplasm | 1.2.1.4 | YALI0C03025g or YALI0D07942g or YALI0E00264g or YALI0F04444g | -
malate synthase | acetyl-CoA + glyoxylate + H2O → (S)-malate + coenzyme A + H+ | peroxisome | 2.3.3.9 | YALI0D19140g or YALI0E15708g | 11846793
malate dehydrogenase, peroxisomal | (S)-malate + NAD ⇌ H+ + NADH + oxaloacetate | peroxisome | 1.1.1.37 | YALI0D16753g or YALI0E14190g | 9175438
tetrahydrofolate aminomethyltransferase | 5,10-methenyl-THF + H2O → 5-formyltetrahydrofolic acid + H+ | mitochondrion | 1.4.4.2, 1.8.1.4, 2.1.2.10 | YALI0E00242g and YALI0F02849g and YALI0D20768g and YALI0A09856g | -
(R)-lactate:ferricytochrome-c 2-oxidoreductase | (R)-lactate [cytoplasm] + 2 ferricytochrome c [mitochondrion] → 2 ferrocytochrome c [mitochondrion] + pyruvate [cytoplasm] | several | 1.1.2.4, 1.1.99.- | (YALI0C06446g and YALI0D09273g) or (YALI0E03212g and YALI0D09273g) | -
glycine-cleavage complex (lipoamide) | H+ + L-glycine + lipoamide → carbon dioxide + S(8)-aminomethyldihydrolipoamide | mitochondrion | 1.4.4.2, 1.8.1.4, 2.1.2.10 | YALI0E00242g and YALI0F02849g and YALI0D20768g and YALI0A09856g | -
glycine-cleavage system (lipoamide) | S(8)-aminomethyldihydrolipoamide + THF → 5,10-methylenetetrahydrofolate + ammonium + dihydrolipoamide | mitochondrion | 1.4.4.2, 1.8.1.4, 2.1.2.10 | YALI0E00242g and YALI0F02849g and YALI0D20768g and YALI0A09856g | -
glycine-cleavage complex (lipoamide) | dihydrolipoamide + NAD → H+ + lipoamide + NADH | mitochondrion | 1.2.4.2, 1.4.4.2, 1.8.1.4, 2.1.2.10, 2.3.1.61 | YALI0E00242g and YALI0F02849g and YALI0D20768g and YALI0A09856g | -
oxoglutarate dehydrogenase (lipoamide) | 2-oxoglutarate + H+ + lipoamide → carbon dioxide + S(8)-succinyldihydrolipoamide | mitochondrion | 1.2.4.2, 1.8.1.4, 2.3.1.61 | YALI0E16929g and YALI0D20768g and YALI0E33517g | 10224250
oxoglutarate dehydrogenase (dihydrolipoamide S-succinyltransferase) | coenzyme A + S(8)-succinyldihydrolipoamide → dihydrolipoamide + succinyl-CoA | mitochondrion | 1.2.4.2, 1.8.1.4, 2.3.1.61 | YALI0E16929g and YALI0D20768g and YALI0E33517g | 2178788
glycine-cleavage complex (lipoylprotein) | H+ + L-glycine + lipoylprotein → carbon dioxide + S(8)-aminomethyldihydrolipoylprotein | mitochondrion | 1.4.4.2, 1.8.1.4, 2.1.2.10 | YALI0E00242g and YALI0F02849g and YALI0D20768g and YALI0A09856g | -
glycine-cleavage complex (lipoylprotein) | S(8)-aminomethyldihydrolipoylprotein + THF → 5,10-methylenetetrahydrofolate + ammonium + dihydrolipoylprotein | mitochondrion | 1.4.4.2, 1.8.1.4, 2.1.2.10 | YALI0E00242g and YALI0F02849g and YALI0D20768g and YALI0A09856g | -
glycine-cleavage complex (lipoylprotein) | dihydrolipoylprotein + NAD → H+ + lipoylprotein + NADH | mitochondrion | 1.4.4.2, 1.8.1.4, 2.1.2.10 | YALI0E00242g and YALI0F02849g and YALI0D20768g and YALI0A09856g | -
hydroxyacylglutathione hydrolase | (R)-S-lactoylglutathione + H2O → (R)-lactate + glutathione + H+ | cytoplasm | 3.1.2.6 | YALI0D06974g | -
lactoylglutathione lyase | glutathione + methylglyoxal → (R)-S-lactoylglutathione | cytoplasm | 4.4.1.5 | YALI0E24057g | -